One subsystem of AGORA2 Enterococcus faecalis ERV31, a genome-scale metabolic model of Enterococcus faecalis ERV31, version 2.01: 6 reactions and 5 genes.

- 3-hydroxy-L-kynurenine + H+ => 3-Hydroxykynurenamine + CO2 in the cytosol. 3-Hydroxykynurenamine Decarboxy-Lyase (EC 1.1.1.59), encoded by WP_002355939.1.
- 2 Acetyl-CoA <=> Acetoacetyl-CoA + CoA in the cytosol. Acetyl Coenzyme A C-Acetyltransferase (EC 2.3.1.9), no gene assigned.
- 5-(beta-Formylethyl)-4,6-dihydroxypicolinate + H2O + NADP+ <=> 5-(beta-Carboxyethyl)-4,6-dihydroxypicolinate + 2 H+ + NADPH in the cytosol. 5-(2-Formylethyl)-4,6-dihydroxypicolinate: NADP+ Oxidoreductase, encoded by HMPREF1332_RS14680 or WP_002382160.1.
- 5-(beta-Formylethyl)-4,6-dihydroxypicolinate + H2O + NAD+ <=> 5-(beta-Carboxyethyl)-4,6-dihydroxypicolinate + 2 H+ + NADH in the cytosol. 5-(2-Formylethyl)-4,6-dihydroxypicolinate: NAD+ Oxidoreductase, encoded by WP_002382160.1 or HMPREF1332_RS14680.
- 3-hydroxyanthranilate <=> 2-Aminophenol + CO2 in the cytosol. 3-Hydroxyanthranilate carboxylyase, encoded by WP_002355939.1.
- 2 3-hydroxyanthranilate + 4 O2 => Cinnavalininate + 2 Hydrogen peroxide + 4 H+ + 2 superoxide in the cytosol. Catalase (EC 1.11.1.6), encoded by WP_002379460.1 or HMPREF1332_RS05960.

Subsystem: Tryptophan metabolism